Nitrogen metabolism in Acinetobacter baumannii strain 470.1822
Subsystem of iCN718 strain model 470.1822, a genome-scale metabolic model of Acinetobacter baumannii strain 470.1822. It holds 13 reactions and 15 genes.

reaction | equation | compartment | EC | gene rule | PMID
HCO3 equilibration reaction | CO2 + H2O => H+ + Bicarbonate | cytosol | 4.2.1.1 | ABAYE0262 or ABAYE2809 | -
Nitrate reductase (Menaquinol-8) | 2 H+ [cytosol] + Menaquinol 8 [cytosol] + Nitrate [cytosol] => H2O [cytosol] + 2 H+ [extracellular space] + Menaquinone 8 [cytosol] + Nitrite [cytosol] | several | - | ABAYE1546 | -
Nitrite Reductase (NADH) | 5 H+ + 3 NADH + Nitrite => 2 H2O + 3 NAD+ + Ammonium | cytosol | 1.7.1.15, 1.7.1.4 | ABAYE1544 | -
Nitrite Reductase (NADPH) | 5 H+ + 3 NADPH + Nitrite => 2 H2O + 3 NADP+ + Ammonium | cytosol | 1.7.1.4 | ABAYE1544 | -
2-nitropropane dioxygenase | 2 2-Nitropropane + O2 <=> 2 Acetone + 2 H+ + 2 Nitrite | cytosol | 1.13.11.32, 1.13.12.16 | ABAYE0966 or ABAYE2310 | -
L-aspartase | L-Aspartate <=> Fumarate + Ammonium | cytosol | 4.3.1.1 | aspA [ABAYE1921] | -
D-Amino acid dehydrogenase | D-Alanine + FAD + H2O <=> FADH2 + Ammonium + Pyruvate | cytosol | 1.4.99.1 | ABAYE1567 or ABAYE3774 | -
ANDO1 | Anthranilate + NADH + O2 => Catechol + CO2 + NAD+ + Ammonia | cytosol | - | ABAYE1896 and ABAYE1897 | -
ANDO2 | Anthranilate + NADPH + O2 => Catechol + CO2 + NADP+ + Ammonia | cytosol | - | ABAYE1896 and ABAYE1897 | -
Glutamate synthase (NADPH) | 2-Oxoglutarate + L-Glutamine + H+ + NADPH <=> 2 L-Glutamate + NADP+ | cytosol | 1.4.1.13 | ABAYE0298 and ABAYE0299 | -
Glutamate synthase  NADH2 | 2-Oxoglutarate + L-Glutamine + H+ + NADH <=> 2 L-Glutamate + NAD+ | cytosol | 1.4.1.14 | ABAYE0298 and ABAYE0299 | -
Glutamate dehydrogenase (NAD) | L-Glutamate + H2O + NAD+ <=> 2-Oxoglutarate + 2 H+ + NADH + Ammonia | cytosol | 1.4.1.2, 1.4.1.3, 1.4.1.4 | ABAYE0351 or ABAYE2764 | -
Glutamate dehydrogenase (NADP) | L-Glutamate + H2O + NADP+ <=> 2-Oxoglutarate + H+ + NADPH + Ammonium | cytosol | 1.4.1.13, 1.4.1.3, 1.4.1.4 | ABAYE0351 or ABAYE2764 | -